One subsystem of AGORA2 Pseudomonas putida NBRC 14164, a genome-scale metabolic model of Pseudomonas putida NBRC 14164, version 2.01: 28 reactions and 17 genes.
Reactions are grouped by the subsystem they have in other AGORA2 strains.

- ATP + Cobinamide + H+ <=> Adenosyl cobinamide + triphosphate(5-) in the cytoplasm. Cobinamide adenyltransferase (EC 2.5.1.17), encoded by cobO. MetaNetX MNXR81868.
- Adenosyl cobinamide + ATP => Adenosyl cobinamide phosphate + ADP + H+ in the cytoplasm. Adenosyl cobinamide kinase (EC 2.7.1.156), encoded by cobU. MetaNetX MNXR81559.
- Adenosyl cobinamide phosphate + GTP + H+ => Adenosine-GDP-cobinamide + Diphosphate in the cytoplasm. Adenosyl cobinamide phosphate guanyltransferase (EC 2.7.1.156), encoded by cobU. MetaNetX MNXR356.
- Adenosine-GDP-cobinamide + N1-(alpha-D-ribosyl)-5,6-dimethylbenzimidazole => Adenosylcobalamin + GMP + H+ in the cytoplasm. Adenosylcobalamin 5-phosphate synthase (EC 3.1.3.73), encoded by PP4_RS20615. MetaNetX MNXR81563.
- Adenosyl cobinamide + GTP => Adenosyl cobinamide phosphate + GDP + H+ in the cytoplasm. Adenosyl cobinamide kinase (GTP) (EC 2.7.1.156), encoded by cobU. MetaNetX MNXR85460.
- S-Adenosyl-L-methionine + cobalt-precorrin 2 => S-Adenosyl-L-homocysteine + cobalt-precorrin 3 + H+ in the cytoplasm. precorrin-2 C20-methyltransferase (EC 2.1.1.130), encoded by PP4_RS24685. MetaNetX MNXR82029.
- S-Adenosyl-L-methionine + Precorrin 1 <=> S-Adenosyl-L-homocysteine + dihydrosirohydrochlorin in the cytoplasm. S adenosyl L methionine precorrin 1 C methyltransferase, encoded by cysG or cobA. MetaNetX MNXR6043.
- S-Adenosyl-L-methionine + Uroporphyrinogen III <=> S-Adenosyl-L-homocysteine + H+ + Precorrin 1 in the cytoplasm. S adenosyl L methionine uroporphyrinogen III C methyltransferase, encoded by cysG or cobA. MetaNetX MNXR5475.
- S-Adenosyl-L-methionine + dihydrosirohydrochlorin => S-Adenosyl-L-homocysteine + H+ + Precorrin 3 A in the cytoplasm. precorrin-2 C20-methyltransferase (EC 2.1.1.130), encoded by PP4_RS24685. MetaNetX MNXR4115.
- H+ + 0.5 O2 + Precorrin 3 A => Precorrin 3B in the cytoplasm. Cobalamin biosynthesis protein CobG (EC 1.14.13.83), encoded by cobG. MetaNetX MNXR84093.
- S-Adenosyl-L-methionine + Precorrin 3B => S-Adenosyl-L-homocysteine + 3 H+ + Precorrin 4 in the cytoplasm. precorrin-3B C17-methyltransferase (EC 2.1.1.131), encoded by cobJ. MetaNetX MNXR4114.
- S-Adenosyl-L-methionine + Precorrin 4 => S-Adenosyl-L-homocysteine + H+ + Precorrin 5 in the cytoplasm. precorrin-4 C11-methyltransferase (EC 2.1.1.133), encoded by cobM. MetaNetX MNXR4113.
- S-Adenosyl-L-methionine + H2O + Precorrin 5 => Acetate + S-Adenosyl-L-homocysteine + H+ + Precorrin 6A in the cytoplasm. Precorrin 5 <=> Precorrin 6X (EC 2.1.1.152), encoded by cobF. MetaNetX MNXR4564.
- dihydrosirohydrochlorin + NAD+ => H+ + NADH + sirohydrochlorin in the cytoplasm. sirohydrochlorin dehydrogenase (NAD) (EC 1.3.1.76, 2.1.1.107), no gene assigned. MetaNetX MNXR69898.
- Fe2+ + sirohydrochlorin => 3 H+ + Siroheme in the cytoplasm. sirohydrochlorin ferrochelatase (EC 2.1.1.107, 1.3.1.76, 4.99.1.4), encoded by cysG. MetaNetX MNXR69900.
- S-Adenosyl-L-methionine + cobalt-precorrin 3 => S-Adenosyl-L-homocysteine + cobalt-precorrin 4 in the cytoplasm. precorrin-3B C17-methyltransferase (EC 2.1.1.131), encoded by cobJ. MetaNetX MNXR68567.
- S-Adenosyl-L-methionine + cobalt-precorrin 4 => S-Adenosyl-L-homocysteine + cobalt-precorrin 5 + H+ in the cytoplasm. precorrin-4 C11-methyltransferase (EC 2.1.1.133), encoded by cobM. MetaNetX MNXR68568.
- cobalt-precorrin 8 <=> Cobyrinate in the cytoplasm. precorrin-8X methylmutase (EC 5.4.1.2), encoded by PP4_RS24690. MetaNetX MNXR82041.
- 2 S-Adenosyl-L-methionine + Coproporphyrinogen III => 2 CO2 + 2 5-Deoxyadenosine + 2 L-methionine + Protoporphyrinogen IX in the cytoplasm. Oxygen Independent coproporphyrinogen-III oxidase (EC 1.3.99.22), encoded by hemN. MetaNetX MNXR1273.
- 3 Fumarate + Protoporphyrinogen IX => Protoporphyrin + 3 Succinate in the cytoplasm. protoporphyrinogen oxidase (anaerobic) (EC 1.3.3.4), no gene assigned. MetaNetX MNXR69778.
- 2 Cob(II)yrinate a,c diamide + NADH => 2 Cob(I)yrinate a,c diamide + H+ + NAD+ in the cytoplasm. cob(II)yrinic acid a,c-diamide reductase (EC 1.16.8.1), encoded by bluB. MetaNetX MNXR71302.
- ATP + Cob(I)yrinate a,c diamide + H+ => Adenosyl cobyrinate diamide + triphosphate(5-) in the cytoplasm. cob(I)yrinic acid a,c-diamide adenosyltransferase (EC 2.5.1.17), encoded by cobO. MetaNetX MNXR82082.
- Adenosyl cobyrinate diamide + 4 ATP + 4 L-glutamine + 4 H2O => adenosyl-cobyric acid + 4 ADP + 4 L-glutamate + 4 H+ + 4 phosphate in the cytoplasm. adenosylcobyric acid synthase (glutamine-hydrolysing) (EC 6.3.5.10), encoded by PP4_RS20635. MetaNetX MNXR81554.
- adenosyl-cobyric acid + 1-Aminopropan-2-ol + ATP => Adenosyl cobinamide + ADP + H+ + phosphate in the cytoplasm. adenosylcobinamide-phosphate synthase (EC 6.3.1.10), encoded by cbiB. MetaNetX MNXR81553.
- adenosyl-cobyric acid + D-1-Aminopropan-2-ol O-phosphate + ATP => Adenosyl cobinamide phosphate + ADP + H+ + phosphate in the cytoplasm. adenosylcobinamide-phosphate synthase (EC 6.3.1.10), encoded by cbiB. MetaNetX MNXR469.
- H+ + Precorrin 8 => Hydrogenobyrinate in the cytoplasm. precorrin-8X methylmutase (EC 5.4.1.2), encoded by PP4_RS24690. MetaNetX MNXR83577.
- N1-(5-Phospho-alpha-D-ribosyl)-5,6-dimethylbenzimidazole + H2O => phosphate + N1-(alpha-D-ribosyl)-5,6-dimethylbenzimidazole in the cytoplasm. alpha-ribazole 5-phosphate phosphatase (EC 3.1.3.-), encoded by cobC. MetaNetX MNXR4671.
- H+ + L-Threonine O-3-phosphate => D-1-Aminopropan-2-ol O-phosphate + CO2 in the cytoplasm. threonine-phosphate decarboxylase (EC 4.1.1.81), encoded by cobD. MetaNetX MNXR5061.

Genes: cobU, cbiB, PP4_RS20635, PP4_RS20615, cobO, PP4_RS24685, cobJ, cobM, PP4_RS24690, hemN, bluB, cysG, cobA, cobG, cobF, cobC, cobD

Subsystem: Vitamin B12 metabolism